One subsystem of SRR9220429.asm1 (Gibbons-Lab/2021_microbiome_course_data), a genome-scale metabolic model of an organism or community that the file does not name: 30 reactions and 36 genes.
The model file names no subsystems; reactions are grouped by the subsystem or pathway that their identifiers have in BiGG, VMH, KEGG or MetaCyc, so a group may be only a fragment of its pathway.

1. Acireductone dioxygenase, EC 1.13.11.54
   1,2-Dihydroxy-5-(methylthio)pent-1-en-3-one + O2 => 4-Methylthio-2-oxobutanoate + Formate + H+  (cytosol)

2. Methionine transaminase, EC 2.6.1.5, 2.6.1.57
   4-Methylthio-2-oxobutanoate + L-Glutamate <=> 2-Oxoglutarate + H+ + L-Methionine  (cytosol)
   Genes: k141_1904_1 or k141_2006_86

3. Methionine adenosyltransferase, EC 2.5.1.6
   ATP + H2O + L-Methionine => S-Adenosyl-L-methionine + Phosphate + Diphosphate  (cytosol)
   Genes: k141_109_1 or k141_3104_29

4. Cytosine 5 methyltransferase, EC 2.1.1.37
   S-Adenosyl-L-methionine + Cytosine <=> 5-Methylcytosine + S-Adenosyl-L-homocysteine + H+  (cytosol)
   Genes: k141_403_53 or k141_654_65

5. S-adenosylhomocysteine nucleosidase, EC 3.2.2.9
   S-Adenosyl-L-homocysteine + H2O => Adenine + S-Ribosyl-L-homocysteine  (cytosol)
   Genes: k141_2322_20 or k141_2322_21 or k141_344_1

6. S-ribosylhomocysteine cleavage enzyme, EC 4.4.1.21
   S-Ribosyl-L-homocysteine => 4,5-dihydroxy-2,3-pentanedione + L-Homocysteine  (cytosol)
   Genes: k141_2569_33 or k141_344_2

7. Autoinducer-2 kinase
   ATP + 4,5-dihydroxy-2,3-pentanedione => ADP + (4S)-4-hydroxy-5-phosphonooxypentane-2,3-dione + H+  (cytosol)
   Genes: k141_1840_176

8. Phospho-AI-2 isomerase
   (4S)-4-hydroxy-5-phosphonooxypentane-2,3-dione => 3-hydroxy-5-phosphonooxypentane-2,4-dione  (cytosol)
   Genes: k141_1840_169

9. 3-hydroxy-2,4-pentadione 5-phosphate thiolase
   Coenzyme A + 3-hydroxy-5-phosphonooxypentane-2,4-dione => Acetyl-CoA + Dihydroxyacetone phosphate  (cytosol)
   Genes: k141_1840_170

10. Homoserine O trans acetylase, EC 2.3.1.31
   Acetyl-CoA + L-Homoserine => O Acetyl L homoserine + Coenzyme A  (cytosol)
   Genes: k141_2594_40 or k141_3278_1

11. O acetylhomoserine  thiol  lyase, EC 2.5.1.49
   O Acetyl L homoserine + Methanethiol => Acetate + H+ + L-Methionine  (cytosol)
   Genes: k141_2007_118 and k141_910_3

12. Metb1 (rev), EC 2.5.1.48
   O Acetyl L homoserine + L-Cysteine <=> Acetate + L-Cystathionine + H+  (cytosol)
   Genes: k141_122_30

13. Cystathionine g lyase, EC 4.4.1.1
   L-Cystathionine + H2O => 2-Oxobutanoate + L-Cysteine + Ammonium  (cytosol)
   Genes: k141_122_30 or k141_2594_40

14. O-succinylhomoserine lyase (L-cysteine), EC 2.5.1.48
   L-Cysteine + O-Succinyl-L-homoserine => L-Cystathionine + H+ + Succinate  (cytosol)
   Genes: k141_122_30 or k141_910_3

15. Cystathionine b-lyase, EC 4.4.1.8
   L-Cystathionine + H2O => L-Homocysteine + Ammonium + Pyruvate  (cytosol)
   Genes: k141_122_30 or k141_1657_4 or k141_1840_94 or k141_2007_90 or k141_2594_40

16. Adenosylhomocysteinase, EC 3.3.1.1
   S-Adenosyl-L-homocysteine + H2O <=> Adenosine + L-Homocysteine  (cytosol)
   Genes: k141_2322_20

17. Cystathionine beta synthase, EC 4.2.1.22
   L-Homocysteine + L-Serine => L-Cystathionine + H2O  (cytosol)
   Genes: k141_2007_118 or k141_2164_1 or k141_242_2

18. Homocysteine S-methyltransferase, EC 2.1.1.10
   S-Adenosyl-L-methionine + L-Homocysteine => S-Adenosyl-L-homocysteine + H+ + L-Methionine  (cytosol)
   Genes: k141_2006_128 or k141_501_57

19. Methionine g lyase, EC 4.4.1.11
   H2O + L-Methionine => 2-Oxobutanoate + Methanethiol + Ammonium  (cytosol)
   Genes: k141_122_30

20. MS_1
   L-Homocysteine + 5 Methyltetrahydropteroyltri L glutamate C25H36N8O12 <=> Tetrahydropteroyltri L glutamate C24H34N8O12 + L-Methionine  (cytosol)
   Genes: k141_2009_10

21. Homocysteine Methyltransferase, EC 2.1.1.10
   L-Homocysteine + S-Methyl-L-methionine => H+ + 2 L-Methionine  (cytosol)

22. Methionine synthase, EC 2.1.1.13
   5-Methyltetrahydrofolate + L-Homocysteine => H+ + L-Methionine + 5,6,7,8-Tetrahydrofolate  (cytosol)
   Genes: k141_1626_64 or k141_2006_128 or (k141_1626_64 and k141_2006_128)

23. 5 methyltetrahydropteroyltriglutamate homocysteine S methyltransferase, EC 2.1.1.14
   L-Homocysteine + 5 Methyltetrahydropteroyltri L glutamate C25H36N8O12 => Tetrahydropteroyltri L glutamate C24H34N8O12 + L-Methionine  (cytosol)
   Genes: k141_1626_64

24. O succinylhomoserine lyase  H2S, EC 2.5.1.-, 2.5.1.48
   Hydrogen sulfide + O-Succinyl-L-homoserine <=> L-Homocysteine + Succinate + H+  (cytosol)
   Genes: k141_122_30 or k141_2594_40

25. O-succinylhomoserine lyase (H2S), EC 2.5.1.-, 2.5.1.48
   Hydrogen sulfide + O-Succinyl-L-homoserine <=> H+ + L-Homocysteine + Succinate  (cytosol)
   Genes: k141_122_30 or k141_2594_40 or k141_910_3

26. O acetylhomoserine  thiol  lyase, EC 2.5.1.49
   O Acetyl L homoserine + Hydrogen sulfide => Acetate + H+ + L-Homocysteine  (cytosol)
   Genes: k141_122_30 or k141_2594_40 or k141_910_3

27. Homoserine O-succinyltransferase, EC 2.3.1.46
   L-Homoserine + Succinyl-CoA => Coenzyme A + O-Succinyl-L-homoserine  (cytosol)
   Genes: k141_2006_134 or k141_3278_1

28. O succinylhomoserine lyase  elimination   reversible, EC 2.5.1.48, 4.2.99.9
   H2O + O-Succinyl-L-homoserine => 2-Oxobutanoate + H+ + Ammonium + Succinate  (cytosol)
   Genes: k141_122_30

29. L-methionine-S-oxide reductase, EC 1.8.4.13, 1.8.4.14
   L-Methionine Sulfoxide + Reduced thioredoxin => H2O + L-Methionine + Oxidized thioredoxin  (cytosol)
   Genes: k141_1362_83 or (k141_1362_83 and k141_1626_17) or (k141_1362_83 and k141_2009_41) or (k141_1362_83 and k141_2171_24) or (k141_1626_17 and k141_2428_70) or (k141_1626_17 and k141_2726_45) or (k141_2009_41 and k141_2428_70) or (k141_2009_41 and k141_2726_45) or (k141_2171_24 and k141_2428_70)

30. L-methionine-R-sulfoxide reductase, EC 1.8.4.14
   L-methionine-R-sulfoxide + Reduced thioredoxin => H2O + L-Methionine + Oxidized thioredoxin  (cytosol)
   Genes: k141_1362_83 or k141_1626_17 or k141_2009_41 or k141_2428_122 or (k141_1362_83 and k141_1626_17) or (k141_1362_83 and k141_2009_41) or (k141_1362_83 and k141_2171_24) or (k141_1626_17 and k141_2428_122) or (k141_1626_17 and k141_2428_70) or (k141_2009_41 and k141_2428_122) or (k141_2009_41 and k141_2428_70) or (k141_2171_24 and k141_2428_70)

Subsystem: Methionine Metabolism